A KEGG organism pathway
Organism: Brachybacterium sp. GU-2 (Prokaryotes > Bacteria > Actinomycetota > Brachybacterium)
Genes are placed on KEGG's reference pathway by orthology. The organism may not use every step.

Reactions
* Nitrite => Ammonia. Ammonia + 3 NAD+ + 2 H2O <=> Nitrite + 3 NADH + 3 H+ (R00787, EC 1.7.1.15). Catalysed by nitrite reductase (NADH) large subunit: nirB (RBL05_08005), nirB (RBL05_15320); nitrite reductase (NADH) small subunit: RBL05_08010, nirD (RBL05_15325).

The pathway described above: Nitrogen cycle - Brachybacterium sp. GU-2
KEGG pathway brac01310
Class: Pathway map
